One subsystem of bin20_SPAdes_re-assembly_contigs.fa_assembly.RAST.mdl (vicru93/Community-scale-metabolic-modelling-in-AD), a genome-scale metabolic model of an organism or community that the file does not name: 10 reactions and 2 genes.
The model file names no subsystems; reactions are grouped by the subsystem or pathway that their identifiers have in BiGG, VMH, KEGG or MetaCyc, so a group may be only a fragment of its pathway.

1. L-Isoleucine:2-oxoglutarate aminotransferase, EC 2.6.1.42
   L-Glutamate + 3MOP => 2-Oxoglutarate + L-Isoleucine  (cytosol)
   Rhea 24804; KEGG R02199; MetaNetX MNXR96228

2. L-Valine:NAD+ oxidoreductase(deaminating), EC 1.4.1.23, 1.4.1.-, 1.4.1.9
   NADH + NH3 + H+ + 3-Methyl-2-oxobutanoate => H2O + NAD + L-Valine  (cytosol)
   Rhea 30766; KEGG R01434; MetaNetX MNXR105183

3. acetyl-CoA:propanoyl-CoA 2-C-acetyltransferase, EC 2.3.1.9, 2.3.1.16
   Acetyl-CoA + Propionyl-CoA => CoA + 2-Methylacetoacetyl-CoA  (cytosol)
   Rhea 30722; KEGG R00927; MetaNetX MNXR95195

4. (2S,3S)-3-hydroxy-2-methylbutanoyl-CoA:NAD+ oxidoreductase, EC 1.1.1.35, 1.1.1.178
   2-Methylacetoacetyl-CoA + NADH + H+ => 2-methyl-3-hydroxy-butyryl-CoA + NAD  (cytosol)
   Rhea 13284; KEGG R04203; MetaNetX MNXR100550

5. rxn07431, EC 1.2.4.4
   Lipoamide + 2-Methyl-1-hydroxypropyl-TPP <=> TPP + S-(2-Methylpropionyl)-dihydrolipoamide  (cytosol)
   Genes: bin20_SPAdes_re-assembly_contigs.fa_assembly.RAST.CDS.888 and bin20_SPAdes_re-assembly_contigs.fa_assembly.RAST.CDS.695
   KEGG R07600; MetaNetX MNXR142260, MNXR111208

6. rxn07434, EC 1.2.4.4
   TPP + H+ + 3MOP => CO2 + 2-Methyl-1-hydroxybutyl-TPP  (cytosol)
   Genes: bin20_SPAdes_re-assembly_contigs.fa_assembly.RAST.CDS.888 and bin20_SPAdes_re-assembly_contigs.fa_assembly.RAST.CDS.695
   KEGG R07603; MetaNetX MNXR101697, MNXR142263

7. rxn07435, EC 1.2.4.4
   Lipoamide + 2-Methyl-1-hydroxybutyl-TPP <=> TPP + S-(2-Methylbutanoyl)-dihydrolipoamide-E  (cytosol)
   Genes: bin20_SPAdes_re-assembly_contigs.fa_assembly.RAST.CDS.888 and bin20_SPAdes_re-assembly_contigs.fa_assembly.RAST.CDS.695
   KEGG R07604; MetaNetX MNXR142264, MNXR111210

8. rxn07433, EC 1.2.4.4
   Lipoamide + 3-Methyl-1-hydroxybutyl-TPP <=> TPP + S-(3-Methylbutanoyl)-dihydrolipoamide-E  (cytosol)
   Genes: bin20_SPAdes_re-assembly_contigs.fa_assembly.RAST.CDS.888 and bin20_SPAdes_re-assembly_contigs.fa_assembly.RAST.CDS.695
   KEGG R07602; MetaNetX MNXR142262, MNXR111209

9. rxn07430, EC 1.2.4.4
   TPP + H+ + 3-Methyl-2-oxobutanoate => CO2 + 2-Methyl-1-hydroxypropyl-TPP  (cytosol)
   Genes: bin20_SPAdes_re-assembly_contigs.fa_assembly.RAST.CDS.888 and bin20_SPAdes_re-assembly_contigs.fa_assembly.RAST.CDS.695
   KEGG R07599; MetaNetX MNXR142259, MNXR101693

10. rxn07432, EC 1.2.4.4
   TPP + H+ + 4MOP => CO2 + 3-Methyl-1-hydroxybutyl-TPP  (cytosol)
   Genes: bin20_SPAdes_re-assembly_contigs.fa_assembly.RAST.CDS.888 and bin20_SPAdes_re-assembly_contigs.fa_assembly.RAST.CDS.695
   KEGG R07601; MetaNetX MNXR101698, MNXR142261

Genes: bin20_SPAdes_re-assembly_contigs.fa_assembly.RAST.CDS.888, bin20_SPAdes_re-assembly_contigs.fa_assembly.RAST.CDS.695

Subsystem: Valine, leucine and isoleucine degradation